Organism: Bos taurus
Category: Metabolic
Propagated by homology from PW026840

## Summary
A triglyceride (TG, triacylglycerol, TAG, or triacylglyceride) is an ester derived from glycerol and three fatty acids. Triglycerides are the main constituents of body fat in humans and other animals, as well as vegetable fat. They are also present in the blood to enable the bidirectional transference of adipose fat and blood glucose from the liver, and are a major component of human skin oils. (Wikipedia) De novo biosynthesis of triglycerides is also known as the phosphatidic acid pathway, and it is mainly associated with the liver and adipose tissue. All membrane-localized enzymes are coloured dark green in the image. First, dihydroxyacetone phosphate (or glycerone phosphate) from glycolysis is used by the cytosolic enzyme glycerol-3-phosphate dehydrogenase [NAD(+)] to synthesize sn-glycerol 3-phosphate. Second, the mitochondrial outer membrane enzyme glycerol-3-phosphate acyltransferase esterifies an acyl-group to the sn-1 position of sn-glycerol 3-phosphate to form 1-acyl-sn-glycerol 3-phosphate (lysophosphatidic acid or LPA). The next three steps are localized to the endoplasmic reticulum membrane. The enzyme 1-acyl-sn-glycerol-3-phosphate acyltransferase converts LPA into phosphatidic acid (1,2-diacyl-sn-glycerol 3-phosphate) by esterifying an acyl-group to the sn-2 position of the glycerol backbone. Next, magnesium-dependent phosphatidate phosphatase catalyzes the conversion of phosphatidic acid into diacylglycerol. Last, the enzyme diacylglycerol O-acyltransferase synthesizes triacylglycerol from diacylglycerol and a fatty acyl-CoA.

## Reactions among these elements
1. Dihydroxyacetone phosphate + NADH => Glycerol 3-phosphate + NAD; catalysed by Glycerol-3-phosphate dehydrogenase [NAD(+)], cytoplasmic (GPD1)
2. Eicosatetraenoyl-CoA + Glycerol 3-phosphate => Coenzyme A + LysoPA(20:4(8Z,11Z,14Z,17Z)/0:0); catalysed by Glycerol-3-phosphate acyltransferase (GNPAT)
3. LysoPA(20:4(8Z,11Z,14Z,17Z)/0:0) + Linoleoyl-CoA => Coenzyme A + PA(20:4(8Z,11Z,14Z,17Z)/18:2(9Z,12Z)); catalysed by 1-Acyl-sn-glycerol-3-phosphate acyltransferase
4. PA(20:4(8Z,11Z,14Z,17Z)/18:2(9Z,12Z)) + Water => DG(20:4(8Z,11Z,14Z,17Z)/18:2(9Z,12Z)/0:0) + Phosphate; catalysed by Phosphatidate phosphatase
5. DG(20:4(8Z,11Z,14Z,17Z)/18:2(9Z,12Z)/0:0) + Clupanodonoyl-CoA => TG(20:4(8Z,11Z,14Z,17Z)/18:2(9Z,12Z)/22:5(7Z,10Z,13Z,16Z,19Z)) + Coenzyme A; catalysed by Diacylglycerol O-acyltransferase

## Proteins
Glycerol-3-phosphate dehydrogenase [NAD(+)], cytoplasmic (GPD1, Q5EA88)

## Metabolites
Clupanodonoyl-CoA; Coenzyme A; DG(20:4(8Z,11Z,14Z,17Z)/18:2(9Z,12Z)/0:0); Dihydroxyacetone phosphate; Eicosatetraenoyl-CoA; Glycerol 3-phosphate; Hydrogen Ion; Linoleoyl-CoA; LysoPA(20:4(8Z,11Z,14Z,17Z)/0:0); NAD; NADH; PA(20:4(8Z,11Z,14Z,17Z)/18:2(9Z,12Z)); Phosphate; TG(20:4(8Z,11Z,14Z,17Z)/18:2(9Z,12Z)/22:5(7Z,10Z,13Z,16Z,19Z)); Water

Pathway: De Novo Triacylglycerol Biosynthesis TG(20:4(8Z,11Z,14Z,17Z)/18:2(9Z,12Z)/22:5(7Z,10Z,13Z,16Z,19Z)) (PW159768)